AGORA2 Enterococcus faecalis B69486: Cell wall biosynthesis
Organism: Enterococcus faecalis B69486
64 reactions and 30 genes.

1. CDP-glycerol polyglycerophosphate glycerophosphotransferase (CDPGLYCGPT)
   N-Acetyl-beta-D-mannosaminyl-1,4-N-acetyl-D- glucosaminyldiphosphoundecaprenol + 45 CDPglycerol <=> 45 CMP + 45 H+ + Prenol-45n teichoic acid  (cytosol)
   Genes: Q99_RS12235 and Q99_RS06065

2. D-alanine-polyphosphoribitol ligase (ALAPGPL)
   45 D-alanine + 45 ATP + Prenol-45n teichoic acid => 45 AMP + 45 H2O + 45 Diphosphate + Prenol-45n teichoic acid-alanine substituted  (cytosol)
   Genes: Q99_RS05030 and Q99_RS05025 and Q99_RS05020 and Q99_RS05035

3. Teichoic acid D-alanine substituted export (TECAAE)
   Peptidoglycan polymer (n-1 subunits) + Prenol-45n teichoic acid-alanine substituted <=> glycerol teichoic acid (n=45), linked, D-ala substituted + Undecaprenyl phosphate  (cytosol)
   Genes: (Q99_RS06105 or Q99_RS07295) and (Q99_RS07300 or Q99_RS06100)

4. UDP-N-acetylglucosamine:undecaprenylphosphate N-acetylglucosamine -1-phosphate transferase (ACGAMT), EC 2.7.8.33
   UDP-N-acetyl-alpha-D-glucosamine(2-) + Undecaprenyl phosphate => UMP + Undecaprenyl diphospho N-acetyl-glucosamine  (cytosol)
   Genes: Q99_RS07235

5. Minor teichoic acid synthesis (n=30) (TECA4S)
   H2O + 30 UDP-N-acetyl-D-galactosamine(2-) + 30 UDPglucose <=> minor teichoic acid (acetylgalactosamine glucose phosphate, n=30) + 30 UDP + 30 UMP  (cytosol)

6. phospho-N-acetylmuramoyl-pentapeptide-transferase (gamma-glutamate) (PAPPT2), EC 2.7.8.13
   UDP-N-acetylmuramoyl-L-alanyl-gamma-D-glutamyl-L-lysyl-D-alanyl-D-alanine + Undecaprenyl phosphate => Undecaprenyl-diphospho-N-acetylmuramoyl-L-alanyl-gamma-D-glutamyl-L-lysyl-D-alanyl-D-alanine + UMP  (cytosol)
   Genes: Q99_RS13250

7. UDP-N-acetylglucosamine-N-acetylmuramyl-(pentapeptide)pyrophosphoryl-undecaprenol N-acetylglucosamine transferase (UAGPT2), EC 2.4.1.227
   Undecaprenyl-diphospho-N-acetylmuramoyl-L-alanyl-gamma-D-glutamyl-L-lysyl-D-alanyl-D-alanine + UDP-N-acetyl-alpha-D-glucosamine(2-) => H+ + Undecaprenyl-diphospho-N-acetylmuramoyl-(N-acetylglucosamine)-L-alanyl-gamma-D-glutamyl-L-lysyl-D-alanyl-D-alanine + UDP  (cytosol)
   Genes: Q99_RS13240

8. glutamine synthetase (uaaGgla) (GLNSP2), EC 6.3.1.2
   ATP + Ammonium + Undecaprenyl-diphospho-N-acetylmuramoyl-(N-acetylglucosamine)-L-alanyl-gamma-D-glutamyl-L-lysyl-D-alanyl-D-alanine => ADP + H+ + phosphate + Undecaprenyl-diphospho-N-acetylmuramoyl-(N-acetylglucosamine)-L-alanyl-D-isoglutaminyl-L-lysyl-D-alanyl-D-alanine  (cytosol)
   Genes: Q99_RS07410

9. phospho-N-acetylmuramoyl-pentapeptide-transferase (meso-2,6-diaminopimelate) (PAPPT3), EC 2.7.8.13
   Undecaprenyl phosphate + UDP-N-acetylmuramoyl-L-alanyl-D-glutamyl-meso-2,6-diaminopimeloyl-D-alanyl-D-alanine => Undecaprenyl-diphospho-N-acetylmuramoyl-L-alanyl-D-glutamyl-meso-2,6-diaminopimeloyl-D-alanyl-D-alanine + UMP  (cytosol)
   Genes: Q99_RS13250

10. UDP-N-acetylglucosamine-N-acetylmuramyl-(pentapeptide)pyrophosphoryl-undecaprenol N-acetylglucosamine transferase (UAGPT3), EC 2.4.1.227
   UDP-N-acetyl-alpha-D-glucosamine(2-) + Undecaprenyl-diphospho-N-acetylmuramoyl-L-alanyl-D-glutamyl-meso-2,6-diaminopimeloyl-D-alanyl-D-alanine => H+ + Undecaprenyl-diphospho-N-acetylmuramoyl-(N-acetylglucosamine)-L-ala-D-glu-meso-2,6-diaminopimeloyl-D-ala-D-ala + UDP  (cytosol)
   Genes: Q99_RS13240

11. glutamine synthetase (uaagmda) (GLNSP3), EC 6.3.1.2
   ATP + Ammonium + Undecaprenyl-diphospho-N-acetylmuramoyl-(N-acetylglucosamine)-L-ala-D-glu-meso-2,6-diaminopimeloyl-D-ala-D-ala => ADP + H+ + phosphate + Undecaprenyl-diphospho-N-acetylmuramoyl-(N-acetylglucosamine)-L-alanyl-D-glutaminyl-meso-2,6-diaminopimeloyl-D-alanyl-D-alanine  (cytosol)
   Genes: Q99_RS07410

12. Peptidoglycan subunit synthesis (PEPGLY)
   Peptidoglycan polymer (n-1 subunits) + H+ + Undecaprenyl-diphospho-N-acetylmuramoyl-(N-acetylglucosamine)-L-ala-D-glu-meso-2,6-diaminopimeloyl-D-ala-D-ala => Peptidoglycan polymer (n subunits) + CO2 + Undecaprenyl diphosphate  (cytosol)
   Genes: Q99_RS09460 or Q99_RS12355 or Q99_RS14725

13. undecaprenyl-diphosphatase (UDCPDP), EC 3.6.1.27
   H2O + Undecaprenyl diphosphate => H+ + phosphate + Undecaprenyl phosphate  (cytosol)
   Genes: Q99_RS06325 or Q99_RS20705

14. Teichoic acid glucose substituted export (TECAGE)
   Peptidoglycan polymer (n-1 subunits) + Prenol-45n teichoic acid-glucose substituted <=> glycerol teichoic acid (n=45), linked, glucose substituted + Undecaprenyl phosphate  (cytosol)
   Genes: (Q99_RS07300 or Q99_RS06100) and (Q99_RS06105 or Q99_RS07295)

15. Teichoic acid unsubstituted export (TECAUE)
   Peptidoglycan polymer (n-1 subunits) + Prenol-45n teichoic acid <=> glycerol teichoic acid (n=45), linked, unsubstituted + Undecaprenyl phosphate  (cytosol)
   Genes: (Q99_RS06105 or Q99_RS07295) and (Q99_RS06100 or Q99_RS07300)

16. Polyglycerol-phosphate alpha-glucosyltransferase (PGPGT)
   Prenol-45n teichoic acid + 45 UDPglucose <=> 45 H+ + Prenol-45n teichoic acid-glucose substituted + 45 UDP  (cytosol)

17. Ethanolamine ammonia-lyase (ETHAAL), EC 4.3.1.7
   Ethanolamine => Acetaldehyde + Ammonium  (cytosol)
   Genes: Q99_RS09985 or Q99_RS09990

18. glucosamine-1-phosphate N-acetyltransferase (G1PACT), EC 2.3.1.157
   Acetyl-CoA + D-Glucosamine 1-phosphate => N-Acetyl-D-glucosamine 1-phosphate + CoA + H+  (cytosol)
   Genes: 1151189.3.2655_5_4.peg

19. glutamine synthetase (uaaAgld) (GLNSP1), EC 6.3.1.2
   ATP + Ammonium + Undecaprenyl-diphospho-N-acetylmuramoyl-(N-acetylglucosamine)-L-alanyl-D-glutamyl-L-lysyl-D-alanyl-D-alanine => ADP + H+ + phosphate + Undecaprenyl-diphospho-N-acetylmuramoyl-(N-acetylglucosamine)-L-alanyl-D-glutaminyl-L-lysyl-D-alanyl-D-alanine  (cytosol)
   Genes: Q99_RS07410

20. Hexadecanoyl(palmitoyl)-glycerol-3-phosphate O-acyltransferase (HDG3PACT)
   Glycerol 3-phosphate + fa6coa,Iso-C16:0 CoA Isohexadecanoyl-CoA <=> 1-hexadecanoyl-sn-glycerol 3-phosphate + CoA  (cytosol)
   Genes: Q99_RS19155 and Q99_RS09930

21. isoheptadecanoyl-UDP-glucosyltransferase (monoglucosyl) (IHDUDPMG)
   1,2-Diisoheptadecanoyl-sn-glycerol + UDPglucose <=> H+ + Monoglucosyl-1,2 diisoheptadecanoylglycerol + UDP  (cytosol)

22. isoheptadecanoyl-UDP-glucosyltransferase (diglucosyl) (IHDUDPG)
   Monoglucosyl-1,2 diisoheptadecanoylglycerol + UDPglucose <=> Diglucosyl-1,2 diisoheptadecanoylglycerol + H+ + UDP  (cytosol)

23. isoheptadecanoyl-lipoteichoic acid synthesis (n=24), linked, unsubstituted (TECA1SI17), EC 2.7.8.12
   24 CDPglycerol + Diglucosyl-1,2 diisoheptadecanoylglycerol <=> 24 CMP + 24 H+ + Isoheptadecanoyllipoteichoic acid (n=24), linked, unsubstituted  (cytosol)
   Genes: Q99_RS06065

24. Isoheptadecanoyl-lipoteichoic acid synthesis n=24 linked glucose substituted (TECA2SI17)
   Isoheptadecanoyllipoteichoic acid (n=24), linked, unsubstituted + 24 UDPglucose <=> 24 H+ + Isoheptadecanoyllipoteichoic acid (n=24), linked, glucose substituted + 24 UDP  (cytosol)

25. Isoheptadecanoyl-lipoteichoic acid synthesis n=24 unlinked D-alanine substituted (TECA3SI17)
   24 D-alanine + 24 ATP + Isoheptadecanoyllipoteichoic acid (n=24), linked, unsubstituted => 24 AMP + 24 H2O + Isoheptadecanoyllipoteichoic acid (n=24), linked, D-alanine substituted + 24 Diphosphate  (cytosol)
   Genes: Q99_RS05035

26. isoheptadecanoyl-lipoteichoic acid synthesis (n=24), linked, N-acetylglucosamine substituted (TECA5SI17), EC 2.7.8.-
   Isoheptadecanoyllipoteichoic acid (n=24), linked, unsubstituted + 24 UDP-N-acetyl-alpha-D-glucosamine(2-) <=> 24 H+ + Isoheptadecanoyllipoteichoic acid (n=24), linked, N-acetyl-D-glucosamine + 24 UDP  (cytosol)
   Genes: Q99_RS07235

27. phosphoglucosamine mutase (PGAMT), EC 5.4.2.10
   D-Glucosamine 1-phosphate <=> D-Glucosamine 6-phosphate  (cytosol)
   Genes: 1151189.3.637_3.peg

28. Stearoyl-glycerol-3-phosphate O-acyltransferase (SGAT)
   Glycerol 3-phosphate + Stearoyl-CoA (n-C18:0CoA) => 1-octadecanoyl-sn-glycerol 3-phosphate + CoA  (cytosol)
   Genes: Q99_RS19155 and Q99_RS09930

29. Stearoyl-UDP-glucosyltransferase monoglucosyl (SUDPMGT)
   1,2-Diacyl-sn-glycerol (dioctadecanoyl, n-C18:0) + UDPglucose => H+ + Monoglucosyl-1,2 distearoylglycerol + UDP  (cytosol)

30. Stearoyl-UDP-glucosyltransferase diglucosyl (SUDPDGT)
   Monoglucosyl-1,2 distearoylglycerol + UDPglucose => Diglucosyl-1,2 distearoylglycerol + H+ + UDP  (cytosol)

31. stearoyl-lipoteichoic acid synthesis (n=24), linked, unsubstituted (TECA1S180), EC 2.7.8.12
   24 CDPglycerol + Diglucosyl-1,2 distearoylglycerol <=> 24 CMP + 24 H+ + Stearoyllipoteichoic acid (n=24), linked, unsubstituted  (cytosol)
   Genes: Q99_RS06065

32. Stearoyl-lipoteichoic acsd synthesis n=24 linked glucose substituted (TECA2S180)
   Stearoyllipoteichoic acid (n=24), linked, unsubstituted + 24 UDPglucose <=> 24 H+ + Stearoyllipoteichoic acid (n=24), linked, glucose substituted + 24 UDP  (cytosol)

33. Stearoyl-lipoteichoic acid synthesis n=24 unlinked D-alanine substituted (TECA3S180)
   24 D-alanine + 24 ATP + Stearoyllipoteichoic acid (n=24), linked, unsubstituted => 24 AMP + 24 H2O + 24 Diphosphate + Stearoyllipoteichoic acid (n=24), linked, D-alanine substituted  (cytosol)
   Genes: Q99_RS05035

34. stearoyl-lipoteichoic acid synthesis (n=24), linked, N-acetylglucosamine substituted (TECA5S180), EC 2.7.8.-
   Stearoyllipoteichoic acid (n=24), linked, unsubstituted + 24 UDP-N-acetyl-alpha-D-glucosamine(2-) <=> 24 H+ + Stearoyllipoteichoic acid (n=24), linked, N-acetyl-D-glucosamine + 24 UDP  (cytosol)
   Genes: Q99_RS07235

35. Tetradecanoyl-CoA(myristoyl)-glycerol-3-phosphate O-acyltransferase (TDG3PACT)
   Glycerol 3-phosphate + Tetradecanoyl-CoA (n-C14:0CoA) <=> 1-tetradecanoyl-sn-glycerol 3-phosphate + CoA  (cytosol)
   Genes: Q99_RS09930 and Q99_RS19155

36. DTDP-4-Dehydrorhamnose 3, 5-Epimerase (TDPDRE), EC 5.1.3.13
   dTDP-4-dehydro-6-deoxy-alpha-D-glucose(2-) => dTDP-4-dehydro-6-deoxy-L-mannose(2-)  (cytosol)
   Genes: Q99_RS07260

37. myristoyl-lipoteichoic acid synthesis (n=24), linked, unsubstituted (TECA1S140), EC 2.7.8.12
   24 CDPglycerol + Diglucosyl-1,2 dimyristoylglycerol <=> 24 CMP + 24 H+ + Myristoyllipoteichoic acid (n=24), linked, unsubstituted  (cytosol)
   Genes: Q99_RS06065

38. Myristoyl-lipoteichoic acid synthesis n=24 unlinked D-alanine substituted (TECA3S140)
   24 D-alanine + 24 ATP + Myristoyllipoteichoic acid (n=24), linked, unsubstituted => 24 AMP + 24 H2O + Myristoyllipoteichoic acid (n=24), linked, D-alanine substituted + 24 Diphosphate  (cytosol)
   Genes: Q99_RS05035

39. myristoyl-lipoteichoic acid synthesis (n=24), linked, N-acetylglucosamine substituted (TECA5S140), EC 2.7.8.-
   Myristoyllipoteichoic acid (n=24), linked, unsubstituted + 24 UDP-N-acetyl-alpha-D-glucosamine(2-) <=> 24 H+ + Myristoyllipoteichoic acid (n=24), linked, N-acetyl-D-glucosamine + 24 UDP  (cytosol)
   Genes: Q99_RS07235

40. palmitoyl-lipoteichoic acid synthesis (n=24), linked, unsubstituted (TECA1S160), EC 2.7.8.12
   24 CDPglycerol + Diglucosyl-1,2 dipalmitoylglycerol <=> 24 CMP + 24 H+ + Palmitoyllipoteichoic acid (n=24), linked, unsubstituted  (cytosol)
   Genes: Q99_RS06065

41. Palmitoyl-lipoteichoic acid synthesis n=24 unlinked D-alanine substituted (TECA3S160)
   24 D-alanine + 24 ATP + Palmitoyllipoteichoic acid (n=24), linked, unsubstituted => 24 AMP + 24 H2O + Palmitoyllipoteichoic acid (n=24), linked, D-alanine substituted + 24 Diphosphate  (cytosol)
   Genes: Q99_RS05035

42. palmitoyl-lipoteichoic acid synthesis (n=24), linked, N-acetylglucosamine substituted (TECA5S160), EC 2.7.8.-
   Palmitoyllipoteichoic acid (n=24), linked, unsubstituted + 24 UDP-N-acetyl-alpha-D-glucosamine(2-) <=> 24 H+ + Palmitoyllipoteichoic acid (n=24), linked, N-acetyl-D-glucosamine + 24 UDP  (cytosol)
   Genes: Q99_RS07235

43. anteisopentadecanoyl-lipoteichoic acid synthesis (n=24), linked, unsubstituted (TECA1SAI15), EC 2.7.8.12
   24 CDPglycerol + Diglucosyl-1,2 dianteisopentadecanoylglycerol <=> Anteisopentadecanoyllipoteichoic acid (n=24), linked, unsubstituted + 24 CMP + 24 H+  (cytosol)
   Genes: Q99_RS06065

44. Anteisopentadecanoyl-lipoteichoic acid synthesis n=24 unlinked D-alanine substituted (TECA3SAI15)
   Anteisopentadecanoyllipoteichoic acid (n=24), linked, unsubstituted + 24 D-alanine + 24 ATP => Anteisopentadecanoyllipoteichoic acid (n=24), linked, D-alanine substituted + 24 AMP + 24 H2O + 24 Diphosphate  (cytosol)
   Genes: Q99_RS05035

45. anteisopentadecanoyl-lipoteichoic acid synthesis (n=24), linked, N-acetylglucosamine substituted (TECA5SAI15), EC 2.7.8.-
   Anteisopentadecanoyllipoteichoic acid (n=24), linked, unsubstituted + 24 UDP-N-acetyl-alpha-D-glucosamine(2-) <=> Anteisopentadecanoyllipoteichoic acid (n=24), linked, N-acetyl-D-glucosamine + 24 H+ + 24 UDP  (cytosol)
   Genes: Q99_RS07235

46. anteisoheptadecanoyl-lipoteichoic acid synthesis (n=24), linked, unsubstituted (TECA1SAI17), EC 2.7.8.12
   24 CDPglycerol + Diglucosyl-1,2 dianteisoheptadecanoylglycerol <=> Anteisoheptadecanoyllipoteichoic acid (n=24), linked, unsubstituted + 24 CMP + 24 H+  (cytosol)
   Genes: Q99_RS06065

47. Anteisoheptadecanoyl-lipoteichoic acid synthesis n=24 linked glucose substituted (TECA2SAI17)
   Anteisoheptadecanoyllipoteichoic acid (n=24), linked, unsubstituted + 24 UDPglucose <=> Anteisoheptadecanoyllipoteichoic acid (n=24), linked, glucose substituted + 24 H+ + 24 UDP  (cytosol)

48. Anteisoheptadecanoyl-lipoteichoic acid synthesis n=24 unlinked D-alanine substituted (TECA3SAI17)
   Anteisoheptadecanoyllipoteichoic acid (n=24), linked, unsubstituted + 24 D-alanine + 24 ATP => Anteisoheptadecanoyllipoteichoic acid (n=24), linked, D-alanine substituted + 24 AMP + 24 H2O + 24 Diphosphate  (cytosol)
   Genes: Q99_RS05035

49. anteisoheptadecanoyl-lipoteichoic acid synthesis (n=24), linked, N-acetylglucosamine substituted (TECA5SAI17), EC 2.7.8.-
   Anteisoheptadecanoyllipoteichoic acid (n=24), linked, unsubstituted + 24 UDP-N-acetyl-alpha-D-glucosamine(2-) <=> Anteisoheptadecanoyllipoteichoic acid (n=24), linked, N-acetyl-D-glucosamine + 24 H+ + 24 UDP  (cytosol)
   Genes: Q99_RS07235

50. isotetradecanoyl-lipoteichoic acid synthesis (n=24), linked, unsubstituted (TECA1SI14), EC 2.7.8.12
   24 CDPglycerol + Diglucosyl-1,2 diisotetradecanoylglycerol <=> 24 CMP + 24 H+ + Isotetradecanoyllipoteichoic acid (n=24), linked, unsubstituted  (cytosol)
   Genes: Q99_RS06065

51. Isotetradecanoyl-lipoteichoic acid synthesis n=24 unlinked D-alanine substituted (TECA3SI14)
   24 D-alanine + 24 ATP + Isotetradecanoyllipoteichoic acid (n=24), linked, unsubstituted => 24 AMP + 24 H2O + Isotetradecanoyllipoteichoic acid (n=24), linked, D-alanine substituted + 24 Diphosphate  (cytosol)
   Genes: Q99_RS05035

52. isotetradecanoyl-lipoteichoic acid synthesis (n=24), linked, N-acetylglucosamine substituted (TECA5SI14), EC 2.7.8.-
   Isotetradecanoyllipoteichoic acid (n=24), linked, unsubstituted + 24 UDP-N-acetyl-alpha-D-glucosamine(2-) <=> 24 H+ + Isotetradecanoyllipoteichoic acid (n=24), linked, N-acetyl-D-glucosamine + 24 UDP  (cytosol)
   Genes: Q99_RS07235

53. isopentadecanoyl-lipoteichoic acid synthesis (n=24), linked, unsubstituted (TECA1SI15), EC 2.7.8.12
   24 CDPglycerol + Diglucosyl-1,2 diisopentadecanoylglycerol <=> 24 CMP + 24 H+ + Isopentadecanoyllipoteichoic acid (n=24), linked, unsubstituted  (cytosol)
   Genes: Q99_RS06065

54. Isopentadecanoyl-lipoteichoic acid synthesis n=24 unlinked D-alanine substituted (TECA3SI15)
   24 D-alanine + 24 ATP + Isopentadecanoyllipoteichoic acid (n=24), linked, unsubstituted => 24 AMP + 24 H2O + Isopentadecanoyllipoteichoic acid (n=24), linked, D-alanine substituted + 24 Diphosphate  (cytosol)
   Genes: Q99_RS05035

55. isopentadecanoyl-lipoteichoic acid synthesis (n=24), linked, N-acetylglucosamine substituted (TECA5SI15), EC 2.7.8.-
   Isopentadecanoyllipoteichoic acid (n=24), linked, unsubstituted + 24 UDP-N-acetyl-alpha-D-glucosamine(2-) <=> 24 H+ + Isopentadecanoyllipoteichoic acid (n=24), linked, N-acetyl-D-glucosamine + 24 UDP  (cytosol)
   Genes: Q99_RS07235

56. isohexadecanoyl-lipoteichoic acid synthesis (n=24), linked, unsubstituted (TECA1SI16), EC 2.7.8.12
   24 CDPglycerol + Diglucosyl-1,2 diisohexadecanoylglycerol <=> 24 CMP + 24 H+ + Isohexadecanoyllipoteichoic acid (n=24), linked, unsubstituted  (cytosol)
   Genes: Q99_RS06065

57. Isohexadecanoyl-lipoteichoic acid synthesis n=24 unlinked D-alanine substituted (TECA3SI16)
   24 D-alanine + 24 ATP + Isohexadecanoyllipoteichoic acid (n=24), linked, unsubstituted => 24 AMP + 24 H2O + Isohexadecanoyllipoteichoic acid (n=24), linked, D-alanine substituted + 24 Diphosphate  (cytosol)
   Genes: Q99_RS05035

58. isohexadecanoyl-lipoteichoic acid synthesis (n=24), linked, N-acetylglucosamine substituted (TECA5SI16), EC 2.7.8.-
   Isohexadecanoyllipoteichoic acid (n=24), linked, unsubstituted + 24 UDP-N-acetyl-alpha-D-glucosamine(2-) <=> 24 H+ + Isohexadecanoyllipoteichoic acid (n=24), linked, N-acetyl-D-glucosamine + 24 UDP  (cytosol)
   Genes: Q99_RS07235

59. UDP-N-acetylenolpyruvoylglucosamine reductase (UAPGR), EC 1.1.1.158
   H+ + NADPH + UDP-N-acetyl-3-O-(1-carboxyvinyl)-D-glucosamine => NADP+ + UDP-N-acetylmuramate  (cytosol)
   Genes: Q99_RS05090

60. UDP-N-acetylmuramoyl-L-alanine synthetase (UAMAS), EC 6.3.2.8
   L-alanine + ATP + UDP-N-acetylmuramate => ADP + H+ + phosphate + UDP-N-acetylmuramoyl-L-alanine  (cytosol)
   Genes: Q99_RS08645

61. UDP-N-acetylmuramoyl-L-alanyl-D-glutamate synthetase (UAMAGS), EC 6.3.2.9
   ATP + D-Glutamate + UDP-N-acetylmuramoyl-L-alanine => ADP + H+ + phosphate + UDP-N-acetylmuramoyl-L-alanyl-D-glutamate  (cytosol)
   Genes: Q99_RS13245

62. UDP-N-acetylmuramoyl-L-alanyl-D-glutamyl-meso-2,6-diaminopimelate synthetase (UAAGDS), EC 6.3.2.13
   meso-2,6-Diaminoheptanedioate + ATP + UDP-N-acetylmuramoyl-L-alanyl-D-glutamate => ADP + H+ + phosphate + UDP-N-acetylmuramoyl-L-alanyl-D-gamma-glutamyl-meso-2,6-diaminopimelate  (cytosol)

63. UDP-N-acetylmuramoyl-L-alanyl-D-glutamyl-meso-2,6-diaminopimeloyl-D-alanyl-D-alanine synthetase (UGMDDS), EC 6.3.2.15
   D-Alanyl-D-alanine + ATP + UDP-N-acetylmuramoyl-L-alanyl-D-gamma-glutamyl-meso-2,6-diaminopimelate => ADP + H+ + phosphate + UDP-N-acetylmuramoyl-L-alanyl-D-glutamyl-meso-2,6-diaminopimeloyl-D-alanyl-D-alanine  (cytosol)

64. Undecaprenyl diphosphate synthase (UDCPDPS), EC 2.5.1.31
   Farnesyl diphosphate + 8 Isopentenyl diphosphate => 8 Diphosphate + Undecaprenyl diphosphate  (cytosol)
   Genes: Q99_RS06055

Genes: Q99_RS07235, Q99_RS05030, Q99_RS05025, Q99_RS05020, Q99_RS05035, Q99_RS12235, Q99_RS06065, Q99_RS09985, Q99_RS09990, 1151189.3.2655_5_4.peg, Q99_RS07410, Q99_RS19155, Q99_RS09930, Q99_RS13250, Q99_RS09460, Q99_RS12355, Q99_RS14725, 1151189.3.637_3.peg, Q99_RS07260, Q99_RS06105, Q99_RS07295, Q99_RS07300, Q99_RS06100, Q99_RS13240, Q99_RS13245, Q99_RS08645, Q99_RS05090, Q99_RS06325, Q99_RS20705, Q99_RS06055